One subsystem of iCTH669 (Wheaties91/ctherm_tsacch_coculture), a genome-scale metabolic model of an organism or community that the file does not name: 3 reactions and 3 genes.
The model file names no subsystems; reactions are grouped by the subsystem or pathway that their identifiers have in BiGG, VMH, KEGG or MetaCyc, so a group may be only a fragment of its pathway.

1. 5-fluorouracil phosphoribosyltransferase, EC 2.7.1.48
   5 Fluorouridine c + ATP_c => 5 Fluorouridine monophosphate c + ADP_c + H plus c  (cytosol)
   Genes: GenBank_TGS_domain__containing_protein_Clo1313_1891

2. 6-thioinosine 5'-monophosphate:NAD oxidoreductase, EC 1.1.1.205
   6 Thioinosine 5 monophosphate c + H2O_c + NAD_c => 6 Thioxanthine 5 monophosphate c + H plus c + NADH_c  (cytosol)
   Genes: GenBank_IMP_dehydrogenase_Clo1313_1542

3. 6-thioxanthine 5'-monophosphate:L-glutamine amido-ligase, EC 6.3.5.2
   6 Thioxanthine 5 monophosphate c + ATP_c + L Glutamine c + H2O_c => 6 Thioguanosine monophosphate c + AMP_c + L Glutamate c + 2 H plus c + PPi_c  (cytosol)
   Genes: GenBank_GMP_synthase,_large_subunit_Clo1313_1846

Genes: GenBank_TGS_domain__containing_protein_Clo1313_1891, GenBank_IMP_dehydrogenase_Clo1313_1542, GenBank_GMP_synthase,_large_subunit_Clo1313_1846

Subsystem: Drug metabolism - other enzymes